Tryptophan metabolism - Roseateles sp. MS654
KEGG pathway roj00380
Organism: Roseateles sp. MS654 (Prokaryotes > Bacteria > Betaproteobacteria > Roseateles)
Derived from the reference map by orthology, which does not show that the pathway is active here.
Only part of this genome's gene assignments is listed here.
Class: Metabolism > Amino acid metabolism

[Reactions]
  L-Tryptophan => L-Formylkynurenine. L-Tryptophan + Oxygen <=> L-Formylkynurenine (R00678, EC 1.13.11.11). Catalysed by tryptophan 2,3-dioxygenase: kynA (ACO228_01595).
  3-Hydroxy-L-kynurenine => 3-Hydroxyanthranilate. 3-Hydroxy-L-kynurenine + H2O <=> 3-Hydroxyanthranilate + L-Alanine (R02668, EC 3.7.1.3). Catalysed by kynureninase: kynU (ACO228_01600).
  3-Hydroxyanthranilate => Cinnavalininate. 2 3-Hydroxyanthranilate + 4 Oxygen <=> Cinnavalininate + 2 Superoxide + 2 Hydrogen peroxide + 2 H+ (R02670, EC 1.11.1.21). Catalysed by catalase-peroxidase: katG (ACO228_23235).
  Indole-3-acetaldehyde => Indole-3-acetate. Indole-3-acetaldehyde + NAD+ + H2O <=> Indole-3-acetate + NADH + H+ (R02678, EC 1.2.1.3). Catalysed by aldehyde dehydrogenase (NAD+): ACO228_24565.
  L-Formylkynurenine => Formylanthranilate. L-Formylkynurenine + H2O <=> Formylanthranilate + L-Alanine (R03936, EC 3.7.1.3). Catalysed by kynureninase: kynU.
  L-Kynurenine => Anthranilate. L-Kynurenine + H2O <=> Anthranilate + L-Alanine (R00987, EC 3.7.1.3). Catalysed by kynureninase: kynU.
  2-Oxoadipate => Glutaryl-CoA. 2-Oxoadipate + CoA + NAD+ <=> Glutaryl-CoA + CO2 + NADH + H+ (R01933, EC 1.2.1.-). Catalysed by dihydrolipoyl dehydrogenase: lpdA (ACO228_00155), lpdA (ACO228_09350); 2-oxoglutarate dehydrogenase E2 component (dihydrolipoamide succinyltransferase): odhB (ACO228_09355).
  5-Hydroxyindoleacetaldehyde => 5-Hydroxyindoleacetate. 5-Hydroxyindoleacetaldehyde + NAD+ + H2O <=> 5-Hydroxyindoleacetate + H+ + NADH (R04903, EC 1.2.1.3). Catalysed by aldehyde dehydrogenase (NAD+): ACO228_24565.
